Pathway: Benzoate degradation - Vibrio sp. STUT-A11
KEGG pathway vib00362
Organism: Vibrio sp. STUT-A11 (Prokaryotes > Bacteria > other Gammaproteobacteria > Vibrio)
Genes are placed on KEGG's reference pathway by orthology. The organism may not use every step.
Only part of this genome's gene assignments is listed here.
Class: Metabolism > Xenobiotics biodegradation and metabolism

Reactions:
- Catechol => cis,cis-Muconate. Catechol + Oxygen <=> cis,cis-Muconate (R00817, EC 1.13.11.1). Catalysed by catechol 1,2-dioxygenase: catA (VspSTUT11_38600).
- 2-Hydroxy-2,4-pentadienoate => 4-Hydroxy-2-oxopentanoate. 2-Hydroxy-2,4-pentadienoate + H2O <=> 4-Hydroxy-2-oxopentanoate (R02601, EC 4.2.1.80). Catalysed by 2-keto-4-pentenoate hydratase: mhpD (VspSTUT11_14720).
- 4-Hydroxy-2-oxopentanoate => Acetaldehyde + Pyruvate. Acetaldehyde + Pyruvate <=> 4-Hydroxy-2-oxopentanoate (R00750, EC 4.1.3.39). Catalysed by 4-hydroxy 2-oxovalerate aldolase: mhpE (VspSTUT11_14740).
- Acetaldehyde <=> Acetyl-CoA. Acetaldehyde + CoA + NAD+ <=> Acetyl-CoA + NADH + H+ (R00228, EC 1.2.1.10). Catalysed by acetaldehyde dehydrogenase: mhpF (VspSTUT11_14730).
- 3-Oxoadipyl-CoA => Succinyl-CoA + Acetyl-CoA. Succinyl-CoA + Acetyl-CoA <=> CoA + 3-Oxoadipyl-CoA (R00829, EC 2.3.1.174). Catalysed by 3-oxoadipyl-CoA thiolase: pcaF (VspSTUT11_38540).
- 3,4-Dihydroxybenzoate => 4-Carboxy-2-hydroxymuconate semialdehyde. 3,4-Dihydroxybenzoate + Oxygen <=> 4-Carboxy-2-hydroxymuconate semialdehyde (R01632, EC 1.13.11.8). Catalysed by protocatechuate 4,5-dioxygenase, alpha chain: VspSTUT11_39060; protocatechuate 4,5-dioxygenase, beta chain: pcaH (VspSTUT11_39070).
- Parapyruvate => Pyruvate. Parapyruvate <=> 2 Pyruvate (R00008, EC 4.1.3.17). Catalysed by 4-hydroxy-4-methyl-2-oxoglutarate aldolase: fldZ (VspSTUT11_39030).
- 4-Hydroxybenzoate <=> 3,4-Dihydroxybenzoate. 4-Hydroxybenzoate + Oxygen + NADPH + H+ <=> 3,4-Dihydroxybenzoate + NADP+ + H2O (R01298, EC 1.14.13.2). Catalysed by p-hydroxybenzoate 3-monooxygenase: pobA (VspSTUT11_39090).
- 3-Hydroxypimeloyl-CoA => 3-Oxopimeloyl-CoA. 3-Hydroxypimeloyl-CoA + NAD+ <=> 3-Oxopimeloyl-CoA + NADH + H+ (R05305, EC 1.1.1.35). Catalysed by 3-hydroxyacyl-CoA dehydrogenase / enoyl-CoA hydratase / 3-hydroxybutyryl-CoA epimerase: fadJ (VspSTUT11_07570); 3-hydroxyacyl-CoA dehydrogenase / enoyl-CoA hydratase / 3-hydroxybutyryl-CoA epimerase / enoyl-CoA isomerase: fadB (VspSTUT11_00170).
- Crotonoyl-CoA => (S)-3-Hydroxybutanoyl-CoA. (S)-3-Hydroxybutanoyl-CoA <=> Crotonoyl-CoA + H2O (R03026, EC 4.2.1.17). Catalysed by 3-hydroxyacyl-CoA dehydrogenase / enoyl-CoA hydratase / 3-hydroxybutyryl-CoA epimerase: fadJ; 3-hydroxyacyl-CoA dehydrogenase / enoyl-CoA hydratase / 3-hydroxybutyryl-CoA epimerase / enoyl-CoA isomerase: fadB.
- 2-Hydroxy-2-hydropyrone-4,6-dicarboxylate => 2-Pyrone-4,6-dicarboxylate. 2-Hydroxy-2-hydropyrone-4,6-dicarboxylate + NAD+ <=> 2-Pyrone-4,6-dicarboxylate + NADH + H+ (R04278, EC 1.1.1.312). Catalysed by 2-hydroxy-4-carboxymuconate semialdehyde hemiacetal dehydrogenase: VspSTUT11_38990.
- (1E)-4-Oxobut-1-ene-1,2,4-tricarboxylate => 4-Carboxy-4-hydroxy-2-oxoadipate. 4-Carboxy-4-hydroxy-2-oxoadipate <=> (1E)-4-Oxobut-1-ene-1,2,4-tricarboxylate + H2O (R04478, EC 4.2.1.83). Catalysed by 4-oxalmesaconate hydratase: fldW (VspSTUT11_39020).
- 4-Carboxy-4-hydroxy-2-oxoadipate <=> Oxaloacetate + Pyruvate (R00350, EC 4.1.3.17). Catalysed by 4-hydroxy-4-methyl-2-oxoglutarate aldolase: fldZ.
- (1E)-4-Oxobut-1-ene-1,2,4-tricarboxylate <=> (1E,3E)-4-Hydroxybuta-1,3-diene-1,2,4-tricarboxylate (R07839, EC 5.3.2.8). Catalysed by 4-oxalomesaconate tautomerase: fldA_1 (VspSTUT11_39040).
- 2-Hydroxy-2-hydropyrone-4,6-dicarboxylate => 2-Pyrone-4,6-dicarboxylate. 2-Hydroxy-2-hydropyrone-4,6-dicarboxylate + NADP+ <=> 2-Pyrone-4,6-dicarboxylate + NADPH + H+ (R04279, EC 1.1.1.312). Catalysed by 2-hydroxy-4-carboxymuconate semialdehyde hemiacetal dehydrogenase: VspSTUT11_38990.
- Benzoate => (1R,6S)-1,6-Dihydroxycyclohexa-2,4-diene-1-carboxylate. Benzoate + NADH + H+ + Oxygen <=> (1R,6S)-1,6-Dihydroxycyclohexa-2,4-diene-1-carboxylate + NAD+ (R05621, EC 1.14.12.10). Catalysed by benzoate/toluate 1,2-dioxygenase reductase component: VspSTUT11_38630.
- (1R,6S)-1,6-Dihydroxycyclohexa-2,4-diene-1-carboxylate => Catechol. (1R,6S)-1,6-Dihydroxycyclohexa-2,4-diene-1-carboxylate + NAD+ <=> Catechol + NADH + CO2 + H+ (R00813, EC 1.3.1.25). Catalysed by dihydroxycyclohexadiene carboxylate dehydrogenase: benD (VspSTUT11_38640).
- Benzoate => (1R,6S)-1,6-Dihydroxycyclohexa-2,4-diene-1-carboxylate. Benzoate + NADPH + H+ + Oxygen <=> (1R,6S)-1,6-Dihydroxycyclohexa-2,4-diene-1-carboxylate + NADP+ (R05622, EC 1.14.12.10). Catalysed by benzoate/toluate 1,2-dioxygenase reductase component: VspSTUT11_38630.

Modules complete in this genome:
- Benzoate degradation, benzoate => catechol / methylbenzoate => methylcatechol (M00551)
- Catechol ortho-cleavage, catechol => 3-oxoadipate (M00568)
